Arginine Biosynthesis in an organism or community that the file does not name
Subsystem of 2015_08_04_model (marichards/methanococcus), a genome-scale metabolic model of an organism or community that the file does not name. It holds 9 reactions and 8 genes.

1. N2-Acetyl-L-ornithine:2-oxoglutarate aminotransferase, EC 2.6.1.11
   2-Oxoglutarate + N-Acetylornithine <-> L-Glutamate + 2-Acetamido-5-oxopentanoate  (cytosol)
   Genes: mmp1101

2. Acetyl-CoA:L-glutamate N-acetyltransferase, EC 2.3.1.1
   Acetyl-CoA + L-Glutamate -> H + CoA + N-Acetyl-L-glutamate  (cytosol)
   Genes: mmp0897

3. N2-Acetyl-L-ornithine:L-glutamate N-acetyltransferase, EC 2.3.1.35
   L-Glutamate + N-Acetylornithine <-> N-Acetyl-L-glutamate + Ornithine  (cytosol)
   Genes: mmp0897

4. ATP:N-acetyl-L-glutamate 5-phosphotransferase, EC 2.7.2.8
   H + ATP + N-Acetyl-L-glutamate <-> ADP + n-acetylglutamyl-phosphate  (cytosol)
   Genes: mmp0063

5. N-Acetyl-L-glutamate-5-semialdehyde:NADP+ 5-oxidoreductase, EC 1.2.1.38
   NADPH + n-acetylglutamyl-phosphate -> NADP + Phosphate + 2-Acetamido-5-oxopentanoate  (cytosol)
   Genes: mmp0116

6. Carbamoyl-phosphate:L-ornithine carbamoyltransferase, EC 2.1.3.3
   Carbamoylphosphate + Ornithine -> 2 H + Phosphate + Citrulline  (cytosol)
   Genes: mmp0553

7. L-Citrulline:L-aspartate ligase (AMP-forming), EC 6.3.4.5
   ATP + L-Aspartate + Citrulline <-> L-Argininosuccinate + PPi + AMP  (cytosol)
   Genes: mmp0073

8. N-(L-Argininosuccinate) arginie-lyase, EC 4.3.2.1
   L-Argininosuccinate <-> Fumarate + L-Arginine  (cytosol)
   Genes: mmp0013

9. N2-Acetyl-L-ornithine amidohydrolase, EC 3.5.1.14, 3.5.1.16
   H2O + N-Acetylornithine <-> Acetate + Ornithine  (cytosol)
   Genes: mmp1398